AGORA2 Klebsiella pneumoniae subsp pneumoniae HS11286: Nucleotide interconversion
Organism: Klebsiella pneumoniae subsp pneumoniae HS11286
75 reactions and 56 genes.
Reactions are grouped by the subsystem they have in other AGORA2 strains.

- 2,3-cyclic UMP(1-) + H2O → 3-UMP(2-) + H+ in the cytoplasm. 2,3-Cyclic UMP 3-nucleotidohydrolase (EC 3.1.4.16), encoded by KPHS_04520 [YP_005224752.1] or KPHS_04520.
- 2,3-Cyclic CMP + H2O → 3-cmp + H+ in the cytoplasm. 2,3-Cyclic CMP 3-nucleotidohydrolase (EC 3.1.4.16), encoded by KPHS_04520 or KPHS_04520 [YP_005224752.1].
- 2,3-Cyclic AMP + H2O → 3-AMP(2-) + H+ in the cytoplasm. 2,3-Cyclic AMP 3-nucleotidohydrolase (EC 3.1.4.16), encoded by KPHS_04520 or KPHS_04520 [YP_005224752.1].
- 2,3-Cyclic GMP + H2O → 3-GMP + H+ in the cytoplasm. 2,3-Cyclic GMP 3-nucleotidohydrolase (EC 3.1.4.16), encoded by KPHS_04520 or KPHS_04520 [YP_005224752.1].
- AMP + ATP ⇌ 2 ADP in the cytoplasm. Adenylate Kinase (EC 2.7.4.3), encoded by KPHS_12020 or KPHS_12020 [YP_005225502.1] or KPHS_36100 [YP_005227910.1].
- ATP → 3,5-cyclic AMP(1-) + Diphosphate in the cytoplasm. Adenylate Cyclase (EC 4.6.1.1), encoded by KPHS_01500 or KPHS_45870 or KPHS_01500 or KPHS_45870.
- 3,5-cyclic AMP(1-) + H2O → AMP + H+ in the cytoplasm. 3, 5-Cyclic-Nucleotide Phosphodiesterase (EC 3.1.4.17, 3.1.4.53), encoded by KPHS_45730 or KPHS_05340.
- ADPribose + H2O → AMP + 2 H+ + alpha-D-Ribose 5-phosphate in the cytoplasm. ADPribose Diphosphatase (EC 3.6.1.13), encoded by KPHS_45750.
- AMP + H2O → Adenine + alpha-D-Ribose 5-phosphate in the cytoplasm. AMP nucleosidase (EC 3.2.2.4), encoded by KPHS_35040 [YP_005227804.1] or KPHS_35040.
- Adenine + H2O + H+ → Hypoxanthine + Ammonium in the cytoplasm. adenine deaminase (EC 3.5.4.2), encoded by KPHS_36150.
- Adenosine + phosphate ⇌ Adenine + alpha-D-Ribose 1-phosphate in the cytoplasm. Purine-Nucleoside Phosphorylase (Adenosine) (EC 2.4.2.1), encoded by KPHS_06930 or KPHS_06930 [YP_005224993.1].
- phosphate + xanthosine ⇌ alpha-D-Ribose 1-phosphate + Xanthine in the cytoplasm. Purine-Nucleoside Phosphorylase (Xanthosine) (EC 2.4.2.-, 2.4.2.1), encoded by KPHS_06930 [YP_005224993.1] or KPHS_06930.
- P(1),P(4)-bis(5-adenosyl) tetraphosphate(4-) + H2O → 2 ADP + 2 H+ in the cytoplasm. Ap4A hydrolase (EC 3.6.1.41), encoded by KPHS_07580.
- H2O + adenosine 3,5-bismonophosphate(4-) → AMP + phosphate in the cytoplasm. 3, 5-Bisphosphate Nucleotidase (EC 3.1.3.7, 3.1.3.97), encoded by KPHS_04530.
- 3,5-Cyclic nucleotide + H2O ⇌ Nucleoside 5-phosphate in the cytoplasm. 3,5-Cyclic-nucleotide 5-nucleotidohydrolase, encoded by KPHS_45730 or KPHS_05340.
- ATP + Cytidine → ADP + CMP + H+ in the cytoplasm. ATPcytidine 5-Phosphotransferase (EC 2.7.1.213, 2.7.1.48), encoded by KPHS_35780 or KPHS_35780 [YP_005227878.1] or KPHS_42350 or KPHS_42350 [YP_005228535.1].
- Cytidine + GTP → CMP + GDP + H+ in the cytoplasm. cytidine kinase (GTP) (EC 2.7.1.213, 2.7.1.48), encoded by KPHS_35780 or KPHS_35780 [YP_005227878.1] or KPHS_42350 [YP_005228535.1] or KPHS_42350.
- ATP + CMP ⇌ ADP + CDP in the cytoplasm. Cytidylate Kinase (CMP) (EC 2.7.4.14, 2.7.4.25), encoded by KPHS_18170 [YP_005226117.1] or KPHS_18170.
- ATP + CDP ⇌ ADP + CTP in the cytoplasm. Nucleoside-Diphosphate Kinase (ATP:CDP) (EC 2.7.4.6), encoded by KPHS_39200 [YP_005228220.1] or KPHS_39200.
- CTP + H2O + H+ → Ammonium + UTP in the cytoplasm. dCTP deaminase (EC 3.5.4.13), encoded by KPHS_35770 [YP_005227877.1] or KPHS_35770.
- ATP + Ammonium + UTP → ADP + CTP + 2 H+ + phosphate in the cytoplasm. CTP Synthase (NH3) (EC 6.3.4.2), encoded by KPHS_20560 or KPHS_42010 or KPHS_47190 [YP_005229019.1] or KPHS_47190.
- CTP + Reduced thioredoxin → dCTP + H2O + Oxidized thioredoxin in the cytoplasm. ribonucleoside-triphosphate reductase (CTP) (EC 1.17.4.2), encoded by KPHS_04910.
- dCTP + H2O + H+ → dUTP + Ammonium in the cytoplasm. dCTP deaminase (EC 3.5.4.13), encoded by KPHS_35770 [YP_005227877.1] or KPHS_35770.
- ATP + dUDP ⇌ ADP + dUTP in the cytoplasm. Nucleoside-Diphosphate Kinase (ATP:dUDP) (EC 2.7.4.6), encoded by KPHS_39200 or KPHS_39200 [YP_005228220.1].
- ATP + dCDP ⇌ ADP + dCTP in the cytoplasm. Nucleoside-Diphosphate Kinase (ATP:dCDP) (EC 2.7.4.6), encoded by KPHS_39200 [YP_005228220.1] or KPHS_39200.
- Cytidine + UTP → CMP + H+ + UDP in the cytoplasm. UTPcytidine 5-phosphotransferase (EC 2.7.1.48), encoded by KPHS_35780 or KPHS_35780 [YP_005227878.1] or KPHS_42350 [YP_005228535.1] or KPHS_42350.
- ATP + UDP ⇌ ADP + UTP in the cytoplasm. Nucleoside-Diphosphate Kinase (ATP:UDP) (EC 2.7.4.6), encoded by KPHS_39200 or KPHS_39200 [YP_005228220.1].
- Reduced thioredoxin + UTP → dUTP + H2O + Oxidized thioredoxin in the cytoplasm. ribonucleoside-triphosphate reductase (UTP) (EC 1.17.4.2), encoded by KPHS_04910.
- CDP + Reduced thioredoxin → dCDP + H2O + Oxidized thioredoxin in the cytoplasm. Ribonucleoside-Diphosphate Reductase (CDP) (EC 1.17.4.1), encoded by KPHS_37090 or KPHS_p101290 or (KPHS_40780 and KPHS_40790 and KPHS_40800) or KPHS_p101300 or KPHS_37080.
- ATP + dCMP ⇌ ADP + dCDP in the cytoplasm. Cytidylate Kinase (dCMP) (EC 2.7.4.13, 2.7.4.14, 2.7.4.25), encoded by KPHS_18170 [YP_005226117.1] or KPHS_18170.
- ATP + dGMP ⇌ ADP + dGDP in the cytoplasm. Deoxyguanylate Kinase (dGMP:ATP) (EC 2.7.4.12, 2.7.4.13, 2.7.4.8), encoded by KPHS_51620 [YP_005229462.1] or KPHS_03350 or KPHS_51620 or KPHS_51620 or KPHS_03350 or KPHS_51620 [YP_005229462.1].
- ATP + dGDP ⇌ ADP + dGTP in the cytoplasm. Nucleoside-Diphosphate Kinase (ATP:dGDP) (EC 2.7.4.6), encoded by KPHS_39200 or KPHS_39200 [YP_005228220.1].
- dGTP + H2O → Deoxyguanosine + triphosphate(5-) in the cytoplasm. Nucleoside triphosphate tripolyhydrolase (EC 3.1.5.1), encoded by KPHS_09090 [YP_005225209.1].
- AMP + triphosphate(5-) ⇌ ADP + Diphosphate in the cytoplasm. adenylate kinase (Inorganic triphosphate) (EC 2.7.4.3), encoded by KPHS_12020 [YP_005225502.1] or KPHS_12020.
- ATP + Deoxyuridine → ADP + dUMP + H+ in the cytoplasm. Deoxyuridine Kinase (ATP:Deoxyuridine) (EC 2.7.1.145, 2.7.1.21), encoded by KPHS_31960 or KPHS_31960 [YP_005227496.1].
- dUMP + 5,10-Methylenetetrahydrofolate → 7,8-Dihydrofolate + dTMP in the cytoplasm. Thymidylate Synthase (EC 2.1.1.45), encoded by KPHS_p101270 or KPHS_42990 [YP_005228599.1] or KPHS_42990.
- ATP + dTMP → ADP + dTDP in the cytoplasm. DTMP Kinase (EC 2.7.4.12, 2.7.4.13, 2.7.4.9), encoded by KPHS_19750 or KPHS_p300980 [YP_005221046.1] or KPHS_19750 [YP_005226275.1].
- ATP + dTDP ⇌ ADP + dTTP in the cytoplasm. Nucleoside-Diphosphate Kinase (ATP:dTDP) (EC 2.7.4.6), encoded by KPHS_39200 [YP_005228220.1] or KPHS_39200.
- ATP + dUMP ⇌ ADP + dUDP in the cytoplasm. ATP:dUMP Phosphotransferase (EC 3.2.1.18), encoded by KPHS_09180 [YP_005225218.1] or KPHS_51620 [YP_005229462.1] or KPHS_03350 or KPHS_51620.
- Deoxyuridine + phosphate ⇌ 2-Deoxy-D-ribose 1-phosphate + uracil in the cytoplasm. Deoxyuridine Phosphorylase (EC 2.4.2.1, 2.4.2.2, 2.4.2.3, 2.4.2.4), encoded by KPHS_06930 [YP_005224993.1] or KPHS_06930.
- Guanosine 3-diphosphate 5-triphosphate + H2O → H+ + phosphate + Guanosine 3,5-bis(diphosphate) in the cytoplasm. guanosine-5-triphosphate,3-diphosphate diphosphatase (EC 3.6.1.40), encoded by KPHS_01270.
- H2O + Guanosine 3,5-bis(diphosphate) → GDP + Diphosphate in the cytoplasm. guanosine-3,5-bis(diphosphate) 3-diphosphatase (EC 3.1.7.2), encoded by KPHS_51640 or KPHS_42030.
- H2O + Inosine → Hypoxanthine + D-ribose in the cytoplasm. Inosine hydrolase (EC 3.2.2.8), encoded by KPHS_07350 or KPHS_28840.
- ATP + GDP ⇌ ADP + GTP in the cytoplasm. Nucleoside-Diphosphate Kinase (ATP:GDP) (EC 2.7.4.6), encoded by KPHS_39200 [YP_005228220.1] or KPHS_39200.
- ATP + Nucleoside phosphate ⇌ ADP + Nucleoside diphosphate in the cytoplasm. ATP:nucleoside-phosphate phosphotransferase, encoded by KPHS_51620 [YP_005229462.1] or KPHS_03350 or KPHS_51620.
- dAMP(2-) + H2O → 2-deoxyadenosine + phosphate in the cytoplasm. 5-Nucleotidase (dAMP) (EC 3.1.3.5, 3.1.3.89), encoded by KPHS_00890 or KPHS_12090.
- 2-deoxyadenosine + H2O + H+ → Deoxyinosine + Ammonium in the cytoplasm. Deoxyadenosine Deaminase (EC 3.5.4.4), encoded by KPHS_29370 or KPHS_29370 [YP_005227237.1].
- AMP + H2O → Adenosine + phosphate in the cytoplasm. 5-Nucleotidase (AMP) (EC 3.1.3.5), encoded by KPHS_12090 or KPHS_00890.
- Adenosine + ATP → ADP + AMP + H+ in the cytoplasm. Adenosine Kinase (EC 2.7.1.20, 2.7.1.74), encoded by KPHS_08240 [YP_005225124.1] or KPHS_08240.
- dGMP + H2O → Deoxyguanosine + phosphate in the cytoplasm. 5-Nucleotidase (dGMP) (EC 3.1.3.5, 3.1.3.89), encoded by KPHS_12090 or KPHS_00890.
- 3,5-cyclic GMP(1-) + H2O → GMP + H+ in the cytoplasm. 3, 5-Cyclic-Nucleotide Phosphodiesterase (EC 3.1.4.17, 3.1.4.35), encoded by KPHS_45730 or KPHS_05340.
- ATP + GMP ⇌ ADP + GDP in the cytoplasm. Guanylate Kinase (GMP:ATP) (EC 2.7.4.8), encoded by KPHS_51620 [YP_005229462.1] or KPHS_51620 or KPHS_03350 or KPHS_51620 [YP_005229462.1] or KPHS_03350 or KPHS_51620.
- dATP + GMP ⇌ dADP + GDP in the cytoplasm. guanylate kinase (GMPdATP) (EC 2.7.4.8), encoded by KPHS_51620 [YP_005229462.1] or KPHS_51620 or KPHS_03350.
- ATP + dADP ⇌ ADP + dATP in the cytoplasm. Nucleoside-Diphosphate Kinase (ATP:dADP) (EC 2.7.4.6), encoded by KPHS_39200 or KPHS_39200 [YP_005228220.1].
- ATP + dAMP(2-) ⇌ ADP + dADP in the cytoplasm. ATP:AMP Phosphotransferase Ec:2.7.4.11, encoded by KPHS_12020 or KPHS_12020 [YP_005225502.1] or KPHS_36100 [YP_005227910.1].
- GMP + 2 H+ + NADPH → IMP + NADP+ + Ammonium in the cytoplasm. GMP Reductase (EC 1.7.1.7), encoded by KPHS_08260.
- L-aspartate + GTP + IMP → N6-(1,2-Dicarboxyethyl)-AMP + GDP + 2 H+ + phosphate in the cytoplasm. Adenylosuccinate Synthase (EC 6.3.4.4), encoded by KPHS_04230 [YP_005224723.1] or KPHS_04230.
- H2O + IMP + NAD+ → H+ + NADH + Xanthosine 5-phosphate in the cytoplasm. IMP Dehydrogenase (EC 1.1.1.205), encoded by KPHS_39080 or KPHS_39090 [YP_005228209.1] or KPHS_39090.
- H2O + Xanthosine 5-phosphate → phosphate + xanthosine in the cytoplasm. 5-Nucleotidase (XMP) (EC 3.1.3.5), encoded by KPHS_00890 or KPHS_12090.
- H2O + xanthosine → D-ribose + Xanthine in the cytoplasm. Xanthosine hydrolase (EC 3.2.2.8), encoded by KPHS_07350 or KPHS_28840.
- Guanosine + H2O + H+ ⇌ Ammonium + xanthosine in the cytoplasm. Guanosine Aminohydrolase (EC 3.5.4.15), encoded by KPHS_35430.
- GMP + H2O → Guanosine + phosphate in the cytoplasm. 5-Nucleotidase (GMP) (EC 3.1.3.5), encoded by KPHS_00890 or KPHS_12090.
- Guanosine + H2O → Guanine + D-ribose in the cytoplasm. Guanosine ribohydrolase (EC 3.2.2.1), encoded by KPHS_07350 or KPHS_28840.
- ATP + Guanosine → ADP + GMP + H+ in the cytoplasm. guanosine kinase (EC 2.7.1.73), encoded by KPHS_12040 or KPHS_12040 [YP_005225504.1].
- ADP + Reduced thioredoxin → dADP + H2O + Oxidized thioredoxin in the cytoplasm. Ribonucleoside-Diphosphate Reductase (ADP) (EC 1.17.4.1), encoded by KPHS_37090 or KPHS_p101290 or (KPHS_40790 and KPHS_40780 and KPHS_40800) or KPHS_37080 or KPHS_p101300.
- GDP + Reduced thioredoxin → dGDP + H2O + Oxidized thioredoxin in the cytoplasm. Ribonucleoside-Diphosphate Reductase (GDP) (EC 1.17.4.1), encoded by KPHS_p101290 or KPHS_37090 or (KPHS_40800 and KPHS_40780 and KPHS_40790) or KPHS_p101300 or KPHS_37080.
- Reduced thioredoxin + UDP → dUDP + H2O + Oxidized thioredoxin in the cytoplasm. Ribonucleoside-Diphosphate Reductase (UDP) (EC 1.17.4.1), encoded by KPHS_37090 or KPHS_p101290 or (KPHS_40790 and KPHS_40780 and KPHS_40800) or KPHS_p101300 or KPHS_37080.
- ATP + Reduced thioredoxin → dATP + H2O + Oxidized thioredoxin in the cytoplasm. ribonucleoside-triphosphate reductase (ATP) (EC 1.17.4.2), encoded by KPHS_04910.
- GTP + Reduced thioredoxin → dGTP + H2O + Oxidized thioredoxin in the cytoplasm. ribonucleoside-triphosphate reductase (GTP) (EC 1.17.4.2), encoded by KPHS_04910.
- ATP + H+ + sulfate → 5-adenylyl sulfate(2-) + Diphosphate in the cytoplasm. Sulfate Adenylyltransferase (EC 2.7.7.4), encoded by KPHS_41890 or KPHS_41890 [YP_005228489.1] or KPHS_41880 or KPHS_41880 [YP_005228488.1].
- 5-adenylyl sulfate(2-) + ATP → ADP + H+ + Phosphoadenosine phosphosulfate in the cytoplasm. Adenylyl-Sulfate Kinase (EC 2.7.1.25), encoded by KPHS_41870 [YP_005228487.1] or KPHS_41870.
- ATP + Thymidine → ADP + dTMP + H+ in the cytoplasm. Thymidine Kinase (ATP:Thymidine) (EC 2.7.1.145, 2.7.1.21), encoded by KPHS_31960 or KPHS_31960 [YP_005227496.1].
- ATP + UMP ⇌ ADP + UDP in the cytoplasm. UMP Kinase (EC 2.7.4.14, 2.7.4.22, 2.7.4.4), encoded by KPHS_09180 [YP_005225218.1] or KPHS_12020 [YP_005225502.1] or KPHS_12020 or KPHS_03350 or KPHS_51620 or KPHS_51620 [YP_005229462.1].
- Cytidine + ITP(3-) → CMP + H+ + IDP(3-) in the cytoplasm. ITPcytidine 5-phosphotransferase (EC 2.7.4.14), encoded by KPHS_18170 [YP_005226117.1] or KPHS_18170 or KPHS_42350 or KPHS_42350 [YP_005228535.1].
- ATP + IDP(3-) ⇌ ADP + ITP(3-) in the cytoplasm. Nucleoside-Diphosphate Kinase (ATP:IDP) (EC 2.7.4.6), encoded by KPHS_39200 or KPHS_39200 [YP_005228220.1].